One subsystem of ecModel_batch (Yeast-Species-GEMs, ec_yHMPu5000034710_Kluyveromyces_dobzhanskii_GEM), a genome-scale metabolic model of an organism that the file does not name: 7 reactions and 3 genes.

1. 2-aceto-2-hydroxybutanoate synthase (arm)
   2-oxobutanoate + H+ + pyruvate => pmet_r_0016  (mitochondrion)
   Genes: (ILV6 and ILV2) or ILV2

2. 2-aceto-2-hydroxybutanoate synthase (No1)
   pmet_r_0016 [mitochondrion] + 1.7253e-05 prot_A0A0A8LA23 [cytoplasm] + 1.7253e-05 prot_A0A0A8LCQ0 [cytoplasm] => (S)-2-acetyl-2-hydroxybutanoate [mitochondrion] + carbon dioxide [mitochondrion]
   Genes: ILV6 and ILV2

3. 2-aceto-2-hydroxybutanoate synthase (No2)
   pmet_r_0016 [mitochondrion] + 1.7253e-05 prot_A0A0A8LA23 [cytoplasm] => (S)-2-acetyl-2-hydroxybutanoate [mitochondrion] + carbon dioxide [mitochondrion]
   Genes: ILV2

4. 3-isopropylmalate dehydrogenase (No1)
   (2R,3S)-3-isopropylmalate + NAD + 3.0694e-05 prot_A0A0A8L216 => (2S)-2-isopropyl-3-oxosuccinate + H+ + NADH  (cytoplasm)
   Genes: LEU2

5. acetolactate synthase (arm)
   H+ + 2 pyruvate => pmet_r_0097  (mitochondrion)
   Genes: (ILV6 and ILV2) or ILV2

6. acetolactate synthase (No1)
   3.4507e-05 prot_A0A0A8LA23 [cytoplasm] + 3.4507e-05 prot_A0A0A8LCQ0 [cytoplasm] + pmet_r_0097 [mitochondrion] => 2-acetyllactic acid [mitochondrion] + carbon dioxide [mitochondrion]
   Genes: ILV6 and ILV2

7. acetolactate synthase (No2)
   3.4507e-05 prot_A0A0A8LA23 [cytoplasm] + pmet_r_0097 [mitochondrion] => 2-acetyllactic acid [mitochondrion] + carbon dioxide [mitochondrion]
   Genes: ILV2

Genes: ILV6, ILV2, LEU2

Subsystem: C5-Branched dibasic acid metabolism